EMBL GEMs Anaerococcus vaginalis PH9: Energy Metabolism
Organism: Anaerococcus vaginalis PH9
4 reactions and 3 genes.
The model file names no subsystems; reactions are grouped by the subsystem or pathway that their identifiers have in BiGG, VMH, KEGG or MetaCyc, so a group may be only a fragment of its pathway.

1. Quinon:iron(III) oxidoreductase
   2 Fe3+ [extracellular space] + Ubiquinol [cytosol] -> 2 Fe2+ [extracellular space] + 2 H+ [extracellular space] + Ubiquinone [cytosol]

2. NADH dehydrogenase
   3 H+ [cytosol] + NADH [cytosol] + Ubiquinone [cytosol] -> NAD+ [cytosol] + 2 H+ [extracellular space] + Ubiquinol [cytosol]
   Genes: WP_019117058.1 or WP_019117059.1

3. Ferredoxin NADH linked hydrogenase
   3 H+ + NADH + Ferredoxin (reduced form 4:2) -> 2 H2 + NAD+ + Ferredoxin (oxidized form 4:2)  (cytosol)
   Genes: WP_019117057.1 and WP_019117058.1 and WP_019117059.1

4. Ferredoxin NADPH linked hydrogenase
   2 H2 + NADP+ + Ferredoxin (oxidized form 4:2) <-> 3 H+ + NADPH + Ferredoxin (reduced form 4:2)  (cytosol)
   Genes: WP_019117057.1 and WP_019117058.1 and WP_019117059.1

Genes: WP_019117057.1, WP_019117058.1, WP_019117059.1